Path2Models BMID000000142648: Phosphonate and phosphinate metabolism
Organism: Fibrobacter succinogenes (strain ATCC 19169 / S85)
1 reaction and 1 gene.
The model assigns no subsystems; reactions are grouped by the KEGG pathway of their KEGG reaction, so a group may be only a fragment of its pathway. Arrows are two-way because the pipeline did not curate directions.

- H(+) + phosphoenolpyruvate <-> 3-phosphonatopyruvate in the intracellular. phosphoenolpyruvate 2,3-phosphonomutase (EC 5.4.2.9), encoded by FSU_1439.